Organism: Saccharomyces cerevisiae
Category: Metabolite Pathway / Metabolic

## Steps
1. Hydrogen Ion + Glycerone phosphate + NADPH => NADP + Glycerol 3-phosphate
2. (2E)-Hexadecenoyl-CoA + Glycerol 3-phosphate => Coenzyme A + 1-palmitoylglycerol 3-phosphate; enzyme: Glycerol-3-phosphate O-acyltransferase (GPT2, SCT1)
3. Palmityl-CoA + 1-palmitoylglycerol 3-phosphate => Coenzyme A + PA(14:0/14:0); enzyme: oleoyl-CoA: lysophosphatidate acyltransferase (LOA1, ALE1, TGL4, SLC1, TGL5)
4. Transport: PA(14:0/14:0) [Mitochondrial Outer Membrane] => PA(14:0/14:0) [Inner Membrane]; transporter: Ups1/Mdm35p heterodimer (UPS1, MDM35)
5. Transport: PA(14:0/14:0) [Endoplasmic Reticulum] => PA(14:0/14:0) [Mitochondrial Outer Membrane]; transporter: ERMES COMPLEX (MMM1, MDM12, MDM10, MDM34)
6. PA(14:0/14:0) + Cytidine triphosphate + Hydrogen Ion => CDP-DG(14:0/14:0) + Pyrophosphate; enzyme: Phosphatidate cytidylyltransferase (CDS1, TAM41); EC 2.7.7.41
7. CDP-DG(14:0/14:0) + Glycerol 3-phosphate => Cytidine monophosphate + Hydrogen Ion + PGP(14:0/14:0); enzyme: CDP-diacylglycerol--glycerol-3-phosphate 3-phosphatidyltransferase (PGS1); EC 2.7.8.5
8. Water + PGP(14:0/14:0) => PG(14:0/14:0) + Phosphate; enzyme: Phosphatidylglycerophosphatase GEP4, mitochondrial (GEP4); EC 3.1.3.27
9. PG(14:0/14:0) + CDP-DG(20:1(13Z)/22:0) => Cytidine monophosphate + Hydrogen Ion + CL(14:0/14:0/20:1(13Z)/22:0); enzyme: Cardiolipin synthase (CMP-forming) (CRD1); EC 2.7.8.41
10. CL(14:0/14:0/20:1(13Z)/22:0) => CL(14:0/14:0/20:1(13Z)/22:0) (the change is not specified)
11. CL(14:0/14:0/20:1(13Z)/22:0) => 1-MLCL(0:0/16:0/16:0/16:0); enzyme: lipase Cldp1 (CENPK1137D_3078)
12. 1-MLCL(0:0/16:0/16:0/16:0) => 2-MLCL(16:0/16:0/16:0/0:0)
13. 2-MLCL(16:0/16:0/16:0/0:0) => 2-MLCL(16:0/16:0/16:0/0:0) (the change is not specified)
14. 2-MLCL(16:0/16:0/16:0/0:0) => CL(14:0/14:0/20:1(13Z)/22:0); enzyme: transacylase Taz1p (CENPK1137D_1833)

## Proteins
Glycerol-3-phosphate O-acyltransferase 2 (GPT2, P36148); Glycerol-3-phosphate O-acyltransferase 1 (SCT1, P32784); acyl-CoA:lyso-phospholipid acyltransferase (ALE1, Q08548); Probable 1-acyl-sn-glycerol-3-phosphate acyltransferase (SLC1, P33333); Lipase 4 (TGL4, P36165); Lysophosphatidic acid:oleoyl-CoA acyltransferase 1 (LOA1, Q06508); Lipase 5 (TGL5, Q12043); CDP-diacylglycerol--glycerol-3-phosphate 3-phosphatidyltransferase (PGS1, P25578); Phosphatidate cytidylyltransferase, mitochondrial (TAM41, P53230); Phosphatidylglycerophosphatase GEP4, mitochondrial (GEP4, P38812); Protein UPS1, mitochondrial (UPS1, Q05776); Mitochondrial distribution and morphology protein 34 (MDM34, P53083); Phosphatidate cytidylyltransferase (CDS1, P38221); Mitochondrial distribution and morphology protein 35 (MDM35, O60200); Maintenance of mitochondrial morphology protein 1 (MMM1, P41800); Mitochondrial distribution and morphology protein 10 (MDM10, P18409); Mitochondrial distribution and morphology protein 12 (MDM12, Q92328); Cardiolipin synthase (CMP-forming) (CRD1, Q07560); lipase Cldp1 (CENPK1137D_3078, N1P9W4); transacylase Taz1p (CENPK1137D_1833, N1NWI7)

## Metabolites
(2E)-Hexadecenoyl-CoA; 1-MLCL(0:0/16:0/16:0/16:0); 1-palmitoylglycerol 3-phosphate; 2-MLCL(16:0/16:0/16:0/0:0); CDP-DG(14:0/14:0); CDP-DG(20:1(13Z)/22:0); CL(14:0/14:0/20:1(13Z)/22:0); Coenzyme A; Cytidine monophosphate; Cytidine triphosphate; Glycerol 3-phosphate; Glycerone phosphate; Hydrogen Ion; NADP; NADPH; PA(14:0/14:0); PG(14:0/14:0); PGP(14:0/14:0); Palmityl-CoA; Phosphate; Pyrophosphate; Water

## Description
The biosynthesis of cardiolipin (CL) begins in the endoplasmic reticulum. Glycerone phosphate interacts with an NADPH resulting in the release of NADP and glycerol 3-phosphate. Glycerol 3-phosphate reacts with glycerol-3-phosphate O-acyltransferase resulting in the release of 1-acyl-sn-glycerol 3-phosphate (lysophosphatidic acid or LysoPA). The resulting compound reacts with an acyl-CoA via lysophosphatidate acyltransferase, resulting in the release of a phosphatidic acid (PA or 1,2-diacyl-sn-glycerol 3-phosphate). Phosphatidic acid is transported to the mitochondrial outer membrane. Once in, it gets transported into the mitochondrial inner membrane. The phosphatidic acid reacts with cytidine triphosphate through a phosphatidate cytidyltransferase resulting in the release of a CDP-diacylglycerol (CDP-DG). The resulting compound reacts with a glycerol 3-phosphate through a CDP-diacylglycerol-glycerol-3-phosphate 3-phosphatidyltransferase resulting in the release of cytidine monophosphate and phosphatidylglycerophosphate (PGP). PGP reacts with phosphatidylglycerophosphatase GEP4 resulting in the release of phosphatidylglycerol (PG). PG reacts with a CDP-DG through a cardiolipin synthase resulting in the release of CL and cytidine monophosphate. Cardiolipin remodelling begins with the removal of an acyl chain to form 1-monolysocardiolipin (1-MLCL) via the lipase Cld1p. This is followed by the enzyme Taz1p transferring an acyl chain from a phospholipid (e.g. phosphatidylcholine) to reform cardiolipin.

## References
PMID 8196651, PMID 7961476, PMID 15210723, PMID 7476212, PMID 8789261, PMID 9169874, PMID 11544256, PMID 8196765, PMID 24374639, PMID 7608137, PMID 1332308, PMID 8972579, PMID 8203164

Pathway: Cardiolipin Biosynthesis CL(14:0/14:0/20:1(13Z)/22:0) (SMP0007404, PW008262)